One subsystem of 1973156.3 (emmamglass/bacterialvaginosis_interactions), a genome-scale metabolic model of Gardnerella sp. KA00735: 13 reactions and 17 genes.
The model file names no subsystems; reactions are grouped by the subsystem or pathway that their identifiers have in BiGG, VMH, KEGG or MetaCyc, so a group may be only a fragment of its pathway.
The model names genes by KEGG entries, such as gvh:HMPREF9231_0552. These are probably homologs, not this organism's own genes.

reaction | equation | compartment | EC | gene rule | PMID
Serine Acetyltransferase | Acetyl-CoA + L-Serine <-> CoA + O-Acetyl-L-serine | cytosol | 2.3.1.30 | gvh:HMPREF9231_0552 or mpl:Mpal_1220 | -
Cysteine Synthase | H2S + O-Acetyl-L-serine -> Acetate + L-Cysteine | cytosol | 2.5.1.47, 2.5.1.65 | pfla:Pflav_073950 or gvg:HMPREF0421_21031 | -
CGT | Mercaptopyruvate + L-Glutamate <-> 2-Oxoglutarate + L-Cysteine | cytosol | 2.6.1.1, 2.6.1.3 | gva:HMPREF0424_1220 | -
L-Cysteate:2-oxoglutarate aminotransferase | L-Cysteate + 2-Oxoglutarate <-> L-Glutamate + 3-Sulfopyruvate | cytosol | 2.6.1.1 | gva:HMPREF0424_1220 | -
3-Sulfino-L-Alanine:2-Oxoglutarate Aminotransferase | 3-Sulfinoalanine + 2-Oxoglutarate <-> 3-Sulfinopyruvate + L-Glutamate | cytosol | 2.6.1.1 | gva:HMPREF0424_1220 | -
(R)-2-hydroxyacid:NAD+ oxidoreductase | (2R)-3-Sulfolactate + NAD <-> 3-Sulfopyruvate + NADH + H+ | cytosol | 1.1.1.272, 1.1.1.337 | gva:HMPREF0424_0584 | -
Glutathione:L-Cystine Oxidoreductase | 2 GSH + L-Cystine <-> 2 L-Cysteine + Oxidized glutathione | cytosol | 1.8.4.4 | - | -
5'-methylthioadenosine nucleosidase | 5-Methylthioadenosine + H2O <-> 5-Methylthio-D-ribose + Adenine | cytosol | 3.2.2.16, 3.2.2.9 | gva:HMPREF0424_0220 | -
S-Adenosyl-L-homocysteine homocysteinylribohydrolase | H2O + S-Adenosyl-homocysteine <-> S-Ribosylhomocysteine + Adenine | cytosol | 3.2.2.9 | gva:HMPREF0424_0220 | -
5-Methyltetrahydrofolate:L-homocysteine S-methyltransferase | Homocysteine + 5-Methyltetrahydrofolate <-> L-Methionine + Tetrahydrofolate | cytosol | 2.1.1.13 | daa:AKL17_2636 | -
Methionine Adenosyltransferase | L-Methionine + H2O + ATP -> Phosphate + PPi + S-Adenosyl-L-methionine + H+ | cytosol | 2.5.1.6 | gvg:HMPREF0421_20762 or geq:CG018_04705 | -
DNA (cytosine-5-)-methyltransferase | S-Adenosyl-L-methionine + DNA cytosine <-> S-Adenosyl-homocysteine + DNA 5-methylcytosine + H+ | cytosol | 2.1.1.37 | rch:RUM_11950 or ain:Acin_1317 or dsw:QR90_05065 or mani:DP067_03585 or bhy:BHWA1_00699 or scg:SCI_1243 | -
L-Serine hydro-lyase (deaminating) | L-Serine <-> Dehydroalanine + H2O | cytosol | 4.3.1.17 | gva:HMPREF0424_0569 | -

Subsystem: Cysteine and methionine metabolism